One subsystem of blankName (saracardoso/Metabolic_Models), a genome-scale metabolic model of Homo sapiens: 45 reactions and 44 genes.

- [protein]-L-serine + UDP-xylose => H+ + UDP + Xyl-L-Ser-[protein] in the endoplasmic reticulum. MAR07200 (EC 2.4.2.26), encoded by XYLT2 or XYLT1.
- UDP-galactose + Xyl-L-Ser-[protein] => Gal-Xyl-L-Ser-[protein] + H+ + UDP in the Golgi apparatus. MAR07202 (EC 2.4.1.133), encoded by B4GALT7.
- Gal-Xyl-L-Ser-[protein] + UDP-galactose => Gal2-Xyl-L-Ser-[protein] + H+ + UDP in the Golgi apparatus. MAR07203 (EC 2.4.1.134), encoded by B3GALT6.
- Gal2-Xyl-L-Ser-[protein] + UDP-glucuronate => 3-beta-D-glucuronosyl-3-beta-D-galactosyl-4-beta-D-galactosyl-O-beta-D-xylosylprotein + H+ + UDP in the Golgi apparatus. MAR07205 (EC 2.4.1.135), encoded by B3GAT1 or B3GAT2 or B3GAT3.
- 3-beta-D-glucuronosyl-3-beta-D-galactosyl-4-beta-D-galactosyl-O-beta-D-xylosylprotein + UDP-N-acetyl-D-galactosamine => chondroitin sulfate precursor (GalNAc-GlcA-(Gal)2-Xyl-L-Ser (protein)) + H+ + UDP in the Golgi apparatus. MAR07206 (EC 2.4.1.174), encoded by CSGALNACT1 or CSGALNACT2.
- chondroitin sulfate precursor (GalNAc-GlcA-(Gal)2-Xyl-L-Ser (protein)) + 2 PAPS => chondroitin sulfate A (GalNAc4S-GlcA), B (IdoA2S-GalNAc4S), and E (GalNAc4,6diS-GlcA), precursor 1 + 2 H+ + 2 PAP in the Golgi apparatus. MAR07491 (EC 2.8.2.5, 2.8.2.35), encoded by CHST12 or CHST14 or CHST11 or CHST13.
- chondroitin sulfate A (GalNAc4S-GlcA), B (IdoA2S-GalNAc4S), and E (GalNAc4,6diS-GlcA), precursor 1 + 2 PAPS => chondroitin sulfate E (GalNAc4,6diS-GlcA), precursor 2 + 2 H+ + 2 PAP in the Golgi apparatus. MAR07492 (EC 2.8.2.17), encoded by CHST7.
- chondroitin sulfate E (GalNAc4,6diS-GlcA), precursor 2 + UDP-glucuronate => chondroitin sulfate E (GalNAc4,6diS-GlcA), precursor 3 + H+ + UDP in the Golgi apparatus. MAR07493 (EC 2.4.1.175, 2.4.1.226), encoded by CHPF2 or CHPF or CHSY1 or CHSY3.
- chondroitin sulfate E (GalNAc4,6diS-GlcA), precursor 3 + UDP-N-acetylglucosamine => chondroitin sulfate E (GalNAc4,6diS-GlcA), precursor 4 + H+ + UDP in the Golgi apparatus. MAR07494 (EC 2.4.1.226), encoded by CHPF or CHSY1 or CSGALNACT1 or CSGALNACT2 or CHSY3.
- chondroitin sulfate E (GalNAc4,6diS-GlcA), precursor 4 + PAPS => chondroitin sulfate E (GalNAc4,6diS-GlcA), precursor 5a + H+ + PAP in the Golgi apparatus. MAR07551, encoded by CHST12 or CHST14 or CHST11 or CHST13.
- chondroitin sulfate E (GalNAc4,6diS-GlcA), precursor 5a + PAPS => chondroitin sulfate E (GalNAc4,6diS-GlcA) proteoglycan + H+ + PAP in the Golgi apparatus. MAR07553 (EC 2.8.2.17), encoded by CHST7.
- chondroitin sulfate E (GalNAc4,6diS-GlcA), precursor 4 + PAPS => chondroitin sulfate E (GalNAc4,6diS-GlcA), precursor 5b + H+ + PAP in the Golgi apparatus. MAR07552 (EC 2.8.2.17, 2.8.2.33), encoded by CHST3 or CHST7 or CHST15. Closed in the default model.
- chondroitin sulfate E (GalNAc4,6diS-GlcA), precursor 5b + PAPS => chondroitin sulfate E (GalNAc4,6diS-GlcA) proteoglycan + H+ + PAP in the Golgi apparatus. MAR07554, no gene assigned. PMID 10956661. Closed in the default model.
- chondroitin sulfate A (GalNAc4S-GlcA), B (IdoA2S-GalNAc4S), and E (GalNAc4,6diS-GlcA), precursor 1 + UDP-glucuronate => chondroitin sulfate A (GalNAc4S-GlcA) and B (IdoA2S-GalNAc4S), precursor 2 + H+ + UDP in the Golgi apparatus. MAR07495 (EC 2.4.1.175, 2.4.1.226), encoded by CHPF2 or CHPF or CHSY1 or CHSY3.
- chondroitin sulfate A (GalNAc4S-GlcA) and B (IdoA2S-GalNAc4S), precursor 2 + UDP-N-acetylglucosamine => chondroitin sulfate A (GalNAc4S-GlcA) and B (IdoA2S-GalNAc4S), precursor 3 + H+ + UDP in the Golgi apparatus. MAR07496 (EC 2.4.1.226), encoded by CHPF or CHSY1 or CSGALNACT1 or CSGALNACT2 or CHSY3.
- chondroitin sulfate A (GalNAc4S-GlcA) and B (IdoA2S-GalNAc4S), precursor 3 => chondroitin sulfate B (IdoA2S-GalNAc4S), precursor 4 in the Golgi apparatus. MAR07497, no gene assigned.
- chondroitin sulfate B (IdoA2S-GalNAc4S), precursor 4 + PAPS => chondroitin sulfate B (IdoA2S-GalNAc4s), precursor 5 + H+ + PAP in the Golgi apparatus. MAR07509 (EC 2.8.2.5, 2.8.2.35), encoded by CHST12 or CHST14 or CHST11 or CHST13.
- chondroitin sulfate B (IdoA2S-GalNAc4s), precursor 5 + PAPS => chondroitin sulfate B - dermatan sulfate (IdoA2S-GalNAc4S) proteoglycan + H+ + PAP in the Golgi apparatus. MAR07510 (EC 5.1.3.19, 2.8.2.-), encoded by DSE or UST.
- chondroitin sulfate A (GalNAc4S-GlcA) and B (IdoA2S-GalNAc4S), precursor 3 + PAPS => chondroitin sulfate A (GalNAc4S-GlcA) proteoglycan + H+ + PAP in the Golgi apparatus. MAR07498, encoded by CHST12 or CHST14 or CHST11 or CHST13.
- chondroitin sulfate precursor (GalNAc-GlcA-(Gal)2-Xyl-L-Ser (protein)) + 2 PAPS => chondroitin sulfate C (GalNAc6S-GlcA) and D (GlcNAc6S-GlcA2S), precursor 1 + 2 H+ + 2 PAP in the Golgi apparatus. MAR07519 (EC 2.8.2.17, 2.8.2.33), encoded by CHST3 or CHST7 or CHST15.
- chondroitin sulfate C (GalNAc6S-GlcA) and D (GlcNAc6S-GlcA2S), precursor 1 + 2 PAPS => chondroitin sulfate E (GalNAc4,6diS-GlcA), precursor 2 + 2 H+ + 2 PAP in the Golgi apparatus. MAR07490, no gene assigned. Closed in the default model.
- chondroitin sulfate C (GalNAc6S-GlcA) and D (GlcNAc6S-GlcA2S), precursor 1 + UDP-glucuronate => chondroitin sulfate C (GalNAc6S-GlcA), precursor 2 + H+ + UDP in the Golgi apparatus. MAR07520 (EC 2.4.1.175, 2.4.1.226), encoded by CHPF2 or CHPF or CHSY1 or CHSY3. Closed in the default model.
- chondroitin sulfate C (GalNAc6S-GlcA), precursor 2 + UDP-N-acetylglucosamine => chondroitin sulfate C (GalNAc6S-GlcA), precursor 3 + H+ + UDP in the Golgi apparatus. MAR07521 (EC 2.4.1.226), encoded by CHPF or CHSY1 or CSGALNACT1 or CSGALNACT2 or CHSY3. Closed in the default model.
- chondroitin sulfate C (GalNAc6S-GlcA), precursor 3 + PAPS => chondroitin sulfate C (GalNAc6S-GlcA) proteoglycan + H+ + PAP in the Golgi apparatus. MAR07522 (EC 2.8.2.17, 2.8.2.33), encoded by CHST3 or CHST7 or CHST15. Closed in the default model.
- chondroitin sulfate C (GalNAc6S-GlcA) and D (GlcNAc6S-GlcA2S), precursor 1 + PAPS => chondroitin sulfate D (GlcNAc6S-GlcA2S) precursor 2 + H+ + PAP in the Golgi apparatus. MAR07534 (EC 2.8.2.-), encoded by UST.
- chondroitin sulfate D (GlcNAc6S-GlcA2S) precursor 2 + UDP-glucuronate => chondroitin sulfate D (GlcNAc6S-GlcA2S), precursor 3 + H+ + UDP in the Golgi apparatus. MAR07535 (EC 2.4.1.175, 2.4.1.226), encoded by CHPF2 or CHPF or CHSY1 or CHSY3.
- chondroitin sulfate D (GlcNAc6S-GlcA2S), precursor 3 + UDP-N-acetylglucosamine => chondroitin sulfate D (GlcNAc6S-GlcA2S), precursor 4 + H+ + UDP in the Golgi apparatus. MAR07536 (EC 2.4.1.226), encoded by CHPF or CHSY1 or CSGALNACT1 or CSGALNACT2 or CHSY3.
- chondroitin sulfate D (GlcNAc6S-GlcA2S), precursor 4 + PAPS => chondroitin sulfate D (GlcNAc6S-GlcA2S), precursor 5 + H+ + PAP in the Golgi apparatus. MAR07537 (EC 2.8.2.17, 2.8.2.33), encoded by CHST3 or CHST7 or CHST15.
- chondroitin sulfate D (GlcNAc6S-GlcA2S), precursor 5 + PAPS => chondroitin sulfate D (GlcNAc6S-GlcA2S) proteoglycan + H+ + PAP in the Golgi apparatus. MAR07538 (EC 2.8.2.-), encoded by UST.
- 3-beta-D-glucuronosyl-3-beta-D-galactosyl-4-beta-D-galactosyl-O-beta-D-xylosylprotein + UDP-N-acetylglucosamine => H+ + heparan sulfate, precursor 1 + UDP in the Golgi apparatus. MAR07207 (EC 2.4.1.223), encoded by EXTL3 or EXTL2.
- heparan sulfate, precursor 1 + UDP-glucuronate => H+ + heparan sulfate, precursor 2 + UDP in the Golgi apparatus. MAR07208 (EC 2.4.1.224, 2.4.1.225), encoded by EXT2 and EXT1.
- heparan sulfate, precursor 2 + UDP-N-acetylglucosamine => H+ + heparan sulfate, precursor 3 + UDP in the Golgi apparatus. MAR07209 (EC 2.4.1.223, 2.4.1.224, 2.4.1.225), encoded by (EXT2 and EXT1) or EXTL3 or EXTL1.
- heparan sulfate, precursor 3 + UDP-glucuronate => H+ + heparan sulfate, precursor 4 + UDP in the Golgi apparatus. MAR07210 (EC 2.4.1.224, 2.4.1.225), encoded by EXT2 and EXT1.
- heparan sulfate, precursor 4 + UDP-N-acetylglucosamine => H+ + heparan sulfate, precursor 5 + UDP in the Golgi apparatus. MAR07211 (EC 2.4.1.223, 2.4.1.224, 2.4.1.225), encoded by (EXT2 and EXT1) or EXTL3 or EXTL1.
- heparan sulfate, precursor 5 + UDP-glucuronate => H+ + heparan sulfate, precursor 6 + UDP in the Golgi apparatus. MAR07212 (EC 2.4.1.224, 2.4.1.225), encoded by EXT2 and EXT1.
- heparan sulfate, precursor 6 + UDP-N-acetylglucosamine => H+ + heparan sulfate, precursor 7 + UDP in the Golgi apparatus. MAR07213 (EC 2.4.1.223, 2.4.1.224, 2.4.1.225), encoded by (EXT2 and EXT1) or EXTL3 or EXTL1.
- heparan sulfate, precursor 7 + UDP-glucuronate => H+ + heparan sulfate, precursor 8 + UDP in the Golgi apparatus. MAR07214 (EC 2.4.1.224, 2.4.1.225), encoded by EXT2 and EXT1.
- heparan sulfate, precursor 8 + UDP-N-acetylglucosamine => H+ + heparan sulfate, precursor 9 + UDP in the Golgi apparatus. MAR07215 (EC 2.4.1.223, 2.4.1.224, 2.4.1.225), encoded by (EXT2 and EXT1) or EXTL3 or EXTL1.
- 4 H2O + heparan sulfate, precursor 9 + 4 PAPS => 4 acetate + 4 H+ + heparan sulfate, precursor 10 + 4 PAP in the Golgi apparatus. MAR07216 (EC 2.8.2.8), encoded by NDST1 or NDST4 or NDST3 or NDST2 or ENSG00000272916.
- heparan sulfate, precursor 10 => heparan sulfate, precursor 11 in the Golgi apparatus. MAR07217 (EC 5.1.3.17), encoded by GLCE.
- heparan sulfate, precursor 11 + 2 PAPS => 2 H+ + heparan sulfate, precursor 12 + 2 PAP in the Golgi apparatus. MAR07218 (EC 2.8.2.-), encoded by HS2ST1.
- heparan sulfate, precursor 12 + 3 PAPS => 3 H+ + heparan sulfate, precursor 13 + 3 PAP in the Golgi apparatus. MAR07219 (EC 2.8.2.-), encoded by HS6ST1 or HS6ST2 or HS6ST3.
- heparan sulfate, precursor 13 + PAPS => H+ + heparan sulfate, precursor 14 + PAP in the Golgi apparatus. MAR07220 (EC 2.8.2.23), encoded by HS3ST1 or HS3ST4 or HS3ST5.
- heparan sulfate, precursor 14 + PAPS => H+ + heparan sulfate, precursor 15 + PAP in the Golgi apparatus. MAR07221 (EC 2.8.2.23, 2.8.2.29), encoded by HS3ST2 or HS3ST4 or HS3ST5.
- heparan sulfate, precursor 15 + PAPS => H+ + heparan sulfate proteoglycan + PAP in the Golgi apparatus. MAR07222 (EC 2.8.2.23, 2.8.2.30), encoded by HS3ST1 or HS3ST3B1 or HS3ST3A1 or HS3ST6 or HS3ST4 or HS3ST5.

Subsystem: Chondroitin / heparan sulfate biosynthesis